Cardiolipin Biosynthesis CL(22:5(7Z,10Z,13Z,16Z,19Z)/20:3(11Z,14Z,17Z)/22:5(7Z,10Z,13Z,16Z,19Z)/14:0) (SMP0334922)

Organism: Mus musculus
Category: Metabolite Pathway / Metabolic

Description
Cardiolipin (CL) is an important component of the inner mitochondrial membrane where it constitutes about 20% of the total lipid composition. It is essential for the optimal function of numerous enzymes that are involved in mitochondrial energy metabolism (Wikipedia). Cardiolipin biosynthesis occurs mainly in the mitochondria, but there also exists an alternative synthesis route for CDP-diacylglycerol that takes place in the endoplasmic reticulum. This second route may supplement this pathway. All membrane-localized enzymes are coloured dark green in the image. First, dihydroxyacetone phosphate (or glycerone phosphate) from glycolysis is used by the cytosolic enzyme glycerol-3-phosphate dehydrogenase [NAD(+)] to synthesize sn-glycerol 3-phosphate. Second, the mitochondrial outer membrane enzyme glycerol-3-phosphate acyltransferase esterifies an acyl-group to the sn-1 position of sn-glycerol 3-phosphate to form 1-acyl-sn-glycerol 3-phosphate (lysophosphatidic acid or LPA). Third, the enzyme 1-acyl-sn-glycerol-3-phosphate acyltransferase converts LPA into phosphatidic acid (PA or 1,2-diacyl-sn-glycerol 3-phosphate) by esterifying an acyl-group to the sn-2 position of the glycerol backbone. PA is then transferred to the inner mitochondrial membrane to continue cardiolipin synthesis. Fourth, magnesium-dependent phosphatidate cytidylyltransferase catalyzes the conversion of PA into CDP-diacylglycerol. Fifth, CDP-diacylglycerol--glycerol-3-phosphate 3-phosphatidyltransferase synthesizes phosphatidylglycerophosphate (PGP). Sixth, phosphatidylglycerophosphatase and protein-tyrosine phosphatase dephosphorylates PGP to form phosphatidylglycerol (PG). Last, cardiolipin synthase catalyzes the synthesis of cardiolipin by transferring a phosphatidyl group from a second CDP-diacylglycerol to PG. It requires a divalent metal cation cofactor.

Reactions among these elements
1. Dihydroxyacetone phosphate + NADH => Glycerol 3-phosphate + NAD; catalyst: Glycerol-3-phosphate dehydrogenase [NAD(+)], cytoplasmic (Gpd1)
2. Clupanodonoyl-CoA + Glycerol 3-phosphate => Coenzyme A + LysoPA(22:5(7Z,10Z,13Z,16Z,19Z)/0:0); catalyst: Glycerol-3-phosphate acyltransferase (Gpam)

Proteins
Glycerol-3-phosphate dehydrogenase [NAD(+)], cytoplasmic (Gpd1, P13707); Glycerol-3-phosphate dehydrogenase [NAD(+)], cytoplasmic (Gpd1, Q5DTS5); 1-Acyl-sn-glycerol-3-phosphate acyltransferase epsilon (Agpat5, Q9D1E8); 1-acyl-sn-glycerol-3-phosphate acyltransferase epsilon (Agpat5, Q8CGN6); Phosphatidate cytidylyltransferase 2 (Cds2, Q99L43); Phosphatidate cytidylyltransferase 2 (Cds2, Q6NSU1); CDP-diacylglycerol--glycerol-3-phosphate 3-phosphatidyltransferase, mitochondrial (Pgs1, Q8BHF7); CDP-diacylglycerol--glycerol-3-phosphate 3-phosphatidyltransferase, mitochondrial (Pgs1, Q8R4R7); Phosphatidylglycerophosphatase and protein-tyrosine phosphatase 1 (Ptpmt1, Q66GT5); Phosphatidylglycerophosphatase and protein-tyrosine phosphatase 1 (Ptpmt1, Q9D622); Glycerol-3-phosphate acyltransferase; Cardiolipin synthase

Genes in the diagram
Gpam, Crls1

Metabolites
Clupanodonoyl-CoA; Coenzyme A; Cytidine monophosphate; Cytidine triphosphate; Dihydroxyacetone phosphate; Eicosatrienoyl-CoA; Glycerol 3-phosphate; Hydrogen Ion; LysoPA(22:5(7Z,10Z,13Z,16Z,19Z)/0:0); NAD; NADH; PG(16:0/16:0); Phosphate; Pyrophosphate; Water

References
PMID 3027100, PMID 3755721, PMID 3015943, PMID 1721057, PMID 16682971, PMID 16141072